Arginine and proline metabolism in Saccharomyces cerevisiae S288C
Subsystem of The Consensus Genome-Scale Metabolic Model of Yeast (hongzhonglu/digital_cell_course), a genome-scale metabolic model of Saccharomyces cerevisiae S288C. It holds 20 reactions and 10 genes.

1. adenosylmethionine decarboxylase, EC 4.1.1.50
   H+ + S-adenosyl-L-methionine -> carbon dioxide + S-adenosylmethioninamine  (cytoplasm)
   Genes: SPE2
   Evidence: PMID 3087344

2. spermine synthase, EC 2.5.1.22
   S-adenosylmethioninamine + spermidine -> 5'-S-methyl-5'-thioadenosine + H+ + spermine  (cytoplasm)
   Genes: SPE4

3. poylamine oxidase, EC 1.5.3.17
   H2O + oxygen + spermine -> 3-aminopropanal + hydrogen peroxide + spermidine  (cytoplasm)
   Genes: FMS1
   Evidence: PMID 12670477

4. spermidine acetyltransferase
   acetyl-CoA + spermidine -> coenzyme A + H+ + N(1)-acetylspermidine  (cytoplasm)

5. diamine transaminase
   acetyl-CoA + spermine -> coenzyme A + H+ + N(1)-acetylspermine  (cytoplasm)
   Genes: PAA1

6. Aminobutyraldehyde dehydrogenase, EC 1.2.1.5
   4-aminobutanal + H2O + NAD -> gamma-aminobutyrate + 2 H+ + NADH  (mitochondrion)
   Genes: ALD4

7. L-erythro-4-hydroxyglutamate:2-oxoglutarate aminotransferase, EC 2.6.1.1
   2-oxoglutarate + erythro-4-hydroxy-L-glutamic acid -> 4-hydroxy-2-oxoglutarate + L-glutamate  (cytoplasm)
   Genes: AAT2

8. glutamate 5-kinase, EC 2.7.2.11
   ATP + L-glutamate -> ADP + L-gamma-glutamyl phosphate  (cytoplasm)
   Genes: PRO1

9. glutamate-5-semialdehyde dehydrogenase, EC 1.2.1.41
   H+ + L-gamma-glutamyl phosphate + NADPH -> L-glutamic 5-semialdehyde + NADP(+) + phosphate  (cytoplasm)
   Genes: PRO2

10. L-glutamate 5-semialdehyde dehydratase
   L-glutamic 5-semialdehyde <-> 1-pyrroline-5-carboxylate + H+ + H2O  (cytoplasm)

11. pyrroline-5-carboxylate reductase, EC 1.5.1.2
   1-pyrroline-5-carboxylate + 2 H+ + NADPH -> L-proline + NADP(+)  (cytoplasm)
   Genes: PRO3

12. 4-Aminobutyraldehyde:NAD+ oxidoreductase, EC 1.2.1.3
   4-aminobutanal + H2O + NADP(+) <-> gamma-aminobutyrate + 2 H+ + NADPH  (cytoplasm)
   Genes: HFD1
   Note: added after new annotation (PR #142)

13. L-erythro-4-hydroxyglutamate:2-oxoglutarate aminotransferase, EC 2.6.1.1
   2-oxoglutarate + erythro-4-hydroxy-L-glutamic acid -> 4-hydroxy-2-oxoglutarate + L-glutamate  (peroxisome)
   Genes: AAT2

14. L-1-pyrroline-3-hydroxy-5-carboxylate spontaneous conversion to L-4-hydroxyglutamate semialdehyde
   1-pyrroline-3-hydroxy-5-carboxylic acid + H+ + H2O -> L-4-hydroxyglutamic semialdehyde  (mitochondrion)

15. 4-aminobutanal:NAD+ 1-oxidoreductase; 4-aminobutyraldehyde:NAD+ oxidoreductase, EC 1.2.1.3
   4-aminobutanal + H2O + NAD -> gamma-aminobutyrate + 2 H+ + NADH  (cytoplasm)
   Genes: HFD1
   Note: added after new annotation (PR #142)

16. N4-Acetylaminobutanal:NAD+ oxidoreductase, EC 1.2.1.3
   H2O + NAD + N4-Acetylaminobutanal <-> 2 H+ + NADH + 4-Acetamidobutanoate  (cytoplasm)
   Genes: HFD1
   Note: added after new annotation (PR #142)

17. R07420
   N-phosphocreatine -> phosphate + creatinine  (cytoplasm)
   Note: added after the Biolog update (PR #149); seed:rxn05129;N-phosphocreatine_P Source

18. ATP:L-arginine Nomega-phosphotransferase, EC 2.7.3.3
   ADP + H+ + N(omega)-phospho-L-arginine <-> ATP + L-arginine  (cytoplasm)
   Note: added after the Biolog update (PR #149); rhea:22940;N(omega)-phospho-L-arginine_P Source

19. L-hydroxyproline reductase (NADP), EC 1.5.1.2
   1-pyrroline-3-hydroxy-5-carboxylic acid + 2 H+ + NADPH -> NADP(+) + trans-4-hydroxy-L-proline  (cytoplasm)
   Genes: PRO3

20. trans-4-hydroxy-L-proline dehydrogenase, EC 1.5.1.2
   NAD + trans-4-hydroxy-L-proline <-> 1-pyrroline-3-hydroxy-5-carboxylic acid + 2 H+ + NADH  (cytoplasm)
   Genes: PRO3
   Note: New rxns from databases curation (PR #304)